One subsystem of 1496.3078.PATRIC.KEGGprot.bhi (csbl/cdifficile_diet_interactions), a genome-scale metabolic model of an organism or community that the file does not name: 8 reactions and 14 genes.
The model file names no subsystems; reactions are grouped by the subsystem or pathway that their identifiers have in BiGG, VMH, KEGG or MetaCyc, so a group may be only a fragment of its pathway.
Identifiers like cdf:CD630_24380 are KEGG genes, often of other species, which seem to stand in for this genome's matching genes.

1. 5'-deoxy-5-fluorocytidine aminohydrolase, EC 3.5.4.5
   5'-Deoxy-5-fluorocytidine + H2O + H+ <-> Doxifluridine + NH3  (cytosol)
   Genes: cdf:CD630_24380 or cdc:CD196_0730

2. 6-Methylthiopurine 5'-Monophosphate Ribonucleotide:Diphosphate Phospho-D-Ribosyltransferase, EC 2.4.2.8
   6-Methylmercaptopurine + PRPP <-> 6-Methylthioinosine-5'-monophosphate + PPi + H+  (cytosol)
   Genes: cdf:CD630_26910 or cdf:CD630_32310

3. 6-Thioinosine 5'-Monophosphate:Diphosphate Phospho-D-Ribosyltransferase, EC 2.4.2.8
   Mercaptopurine + PRPP <-> 6-Thioinosine 5'-monophosphate + PPi + H+  (cytosol)
   Genes: cdf:CD630_26910 or cdf:CD630_32310

4. 6-thioinosine 5'-monophosphate:NAD+ oxidoreductase, EC 1.1.1.205
   H2O + NAD + 6-Thioinosine 5'-monophosphate <-> 6-Thioxanthine 5'-monophosphate + NADH + H+  (cytosol)
   Genes: mka:MK1600 or nir:NSED_00660 or mfs:MFS40622_0148 or cdf:CD630_23350 or mru:mru_1208

5. 6-Thioxanthine 5'-Monophosphate:L-Glutamine Amido-Ligase (Amp-Forming), EC 6.3.5.2
   H2O + ATP + L-Glutamine + 6-Thioxanthine 5'-monophosphate <-> 6-Thioguanosine monophosphate + PPi + AMP + L-Glutamate + 3 H+  (cytosol)
   Genes: cdf:CD630_01980

6. 6-Thioguanosine Monophosphate:Diphosphate Phospho-D-Ribosyltransferase, EC 2.4.2.8
   Thioguanine + PRPP <-> 6-Thioguanosine monophosphate + PPi + H+  (cytosol)
   Genes: cdf:CD630_26910 or cdf:CD630_32310

7. ATP:5-fluorouridine 5'-phosphotransferase, EC 2.7.1.48
   5-Fluorouridine + ATP <-> 5-Fluorouridine monophosphate + ADP + H+  (cytosol)
   Genes: cdc:CD196_0498 or ial:IALB_0134

8. 5,6-dihydro-5-fluorouracil amidohydrolase, EC 3.5.2.2
   5-Fluorodihydrouracil + H2O <-> 2-Fluoro-3-ureidopropionic acid + H+  (cytosol)
   Genes: cdf:CD630_31780 or cdf:CD630_20830

Genes: cdf:CD630_24380, cdc:CD196_0730, cdf:CD630_26910, cdf:CD630_32310, cdc:CD196_0498, ial:IALB_0134, cdf:CD630_31780, cdf:CD630_20830, mka:MK1600, nir:NSED_00660, mfs:MFS40622_0148, cdf:CD630_23350, mru:mru_1208, cdf:CD630_01980

Subsystem: Drug metabolism - other enzymes